# Biosynthesis of amino acids - Brettanomyces bruxellensis
KEGG pathway bbrx01230
Organism: Brettanomyces bruxellensis (Eukaryotes > Fungi > Ascomycetes > Pichiomycetes)
Projected from a reference pathway through KEGG orthologs, so not all of it need apply to this organism.
Class: Pathway map

Valine/isoleucine biosynthesis, pyruvate => valine / 2-oxobutanoate => isoleucine (module M00019, complete in this genome)
1) Pyruvate => (S)-2-Acetolactate. (S)-2-Acetolactate + CO2 <=> 2 Pyruvate (R00226, EC 2.2.1.6). Catalysed by acetolactate synthase I/II/III large subunit: ILV2 (BRETT_001119); acetolactate synthase I/III small subunit: ILV6 (BRETT_001948).
2) (S)-2-Acetolactate <=> 3-Hydroxy-3-methyl-2-oxobutanoic acid (R05071, EC 1.1.1.86). Catalysed by ketol-acid reductoisomerase: ILV5 (BRETT_002846).
3) 3-Hydroxy-3-methyl-2-oxobutanoic acid => (R)-2,3-Dihydroxy-3-methylbutanoate. (R)-2,3-Dihydroxy-3-methylbutanoate + NADP+ <=> 3-Hydroxy-3-methyl-2-oxobutanoic acid + NADPH + H+ (R04440, EC 1.1.1.86). Catalysed by ketol-acid reductoisomerase: ILV5.
* Alternative to steps 2-3: (S)-2-Acetolactate => (R)-2,3-Dihydroxy-3-methylbutanoate. (R)-2,3-Dihydroxy-3-methylbutanoate + NADP+ <=> (S)-2-Acetolactate + NADPH + H+ (R04439, EC 1.1.1.86). Catalysed by ketol-acid reductoisomerase: ILV5.
4) (R)-2,3-Dihydroxy-3-methylbutanoate => 3-Methyl-2-oxobutanoic acid. (R)-2,3-Dihydroxy-3-methylbutanoate <=> 3-Methyl-2-oxobutanoic acid + H2O (R04441, EC 4.2.1.9). Catalysed by dihydroxy-acid dehydratase: ILV3 (BRETT_004123).
5) 3-Methyl-2-oxobutanoic acid <=> L-Valine. L-Valine + 2-Oxoglutarate <=> 3-Methyl-2-oxobutanoic acid + L-Glutamate (R01214, EC 2.6.1.42). Catalysed by branched-chain amino acid aminotransferase: BAT1 (BRETT_004300).
6) New starting compound: 2-Oxobutanoate => (S)-2-Aceto-2-hydroxybutanoate. Pyruvate + 2-Oxobutanoate <=> (S)-2-Aceto-2-hydroxybutanoate + CO2 (R08648, EC 2.2.1.6). Catalysed by acetolactate synthase I/II/III large subunit: ILV2; acetolactate synthase I/III small subunit: ILV6.
7) (S)-2-Aceto-2-hydroxybutanoate <=> (R)-3-Hydroxy-3-methyl-2-oxopentanoate (R05069, EC 1.1.1.86). Catalysed by ketol-acid reductoisomerase: ILV5.
8) (R)-3-Hydroxy-3-methyl-2-oxopentanoate => (R)-2,3-Dihydroxy-3-methylpentanoate. (R)-2,3-Dihydroxy-3-methylpentanoate + NADP+ <=> (R)-3-Hydroxy-3-methyl-2-oxopentanoate + NADPH + H+ (R05068, EC 1.1.1.86). Catalysed by ketol-acid reductoisomerase: ILV5.
9) (R)-2,3-Dihydroxy-3-methylpentanoate => (S)-3-Methyl-2-oxopentanoic acid. (R)-2,3-Dihydroxy-3-methylpentanoate <=> (S)-3-Methyl-2-oxopentanoic acid + H2O (R05070, EC 4.2.1.9). Catalysed by dihydroxy-acid dehydratase: ILV3.
10) (S)-3-Methyl-2-oxopentanoic acid <=> L-Isoleucine. L-Isoleucine + 2-Oxoglutarate <=> (S)-3-Methyl-2-oxopentanoic acid + L-Glutamate (R02199, EC 2.6.1.42). Catalysed by branched-chain amino acid aminotransferase: BAT1.

Methionine biosynthesis, aspartate => homoserine => methionine (module M00017, complete in this genome)
1) L-Aspartate => 4-Phospho-L-aspartate. ATP + L-Aspartate <=> ADP + 4-Phospho-L-aspartate (R00480, EC 2.7.2.4). Catalysed by aspartate kinase: BRETT_003472.
2) 4-Phospho-L-aspartate => L-Aspartate 4-semialdehyde. L-Aspartate 4-semialdehyde + Orthophosphate + NADP+ <=> 4-Phospho-L-aspartate + NADPH + H+ (R02291, EC 1.2.1.11). Catalysed by aspartate-semialdehyde dehydrogenase: HOM2 (BRETT_003663).
3) L-Aspartate 4-semialdehyde => L-Homoserine. L-Homoserine + NAD+ <=> L-Aspartate 4-semialdehyde + NADH + H+ (R01773, EC 1.1.1.3). Catalysed by homoserine dehydrogenase: HOM6 (BRETT_000422). Alternatively: L-Homoserine + NADP+ <=> L-Aspartate 4-semialdehyde + NADPH + H+ (R01775, EC 1.1.1.3). Catalysed by homoserine dehydrogenase: HOM6.
4) L-Homoserine => O-Succinyl-L-homoserine. Succinyl-CoA + L-Homoserine <=> CoA + O-Succinyl-L-homoserine (R01777, EC 2.3.1.46). Catalysed by homoserine O-acetyltransferase/O-succinyltransferase: BRETT_001765.
5) O-Succinyl-L-homoserine => L-Cystathionine. O-Succinyl-L-homoserine + L-Cysteine <=> L-Cystathionine + Succinate (R03260, EC 2.5.1.48). Catalysed by cystathionine gamma-synthase: BRETT_005207.
6) From the product of step 3: L-Homoserine => O-Phospho-L-homoserine. ATP + L-Homoserine <=> ADP + O-Phospho-L-homoserine (R01771, EC 2.7.1.39). Catalysed by homoserine kinase: BRETT_001616.
7) O-Phospho-L-homoserine => L-Cystathionine. Reaction R13363. No gene is listed for this step.
8) L-Cystathionine => L-Homocysteine. L-Cystathionine + H2O <=> L-Homocysteine + Ammonia + Pyruvate (R01286, EC 4.4.1.13). Catalysed by cysteine-S-conjugate beta-lyase: BRETT_004186.
9) L-Homocysteine => L-Methionine. 5-Methyltetrahydropteroyltri-L-glutamate + L-Homocysteine <=> Tetrahydropteroyltri-L-glutamate + L-Methionine (R04405, EC 2.1.1.14). Catalysed by 5-methyltetrahydropteroyltriglutamate--homocysteine methyltransferase: MET6 (BRETT_001380).

Shikimate pathway, phosphoenolpyruvate + erythrose-4P => chorismate (module M00022, complete in this genome)
1) Phosphoenolpyruvate + D-Erythrose 4-phosphate => 2-Dehydro-3-deoxy-D-arabino-heptonate 7-phosphate. Phosphoenolpyruvate + D-Erythrose 4-phosphate + H2O <=> 2-Dehydro-3-deoxy-D-arabino-heptonate 7-phosphate + Orthophosphate (R01826, EC 2.5.1.54). Catalysed by 3-deoxy-7-phosphoheptulonate synthase: ARO3 (BRETT_004001), ARO4 (BRETT_004014).
2) 2-Dehydro-3-deoxy-D-arabino-heptonate 7-phosphate => 3-Dehydroquinate. 2-Dehydro-3-deoxy-D-arabino-heptonate 7-phosphate <=> 3-Dehydroquinate + Orthophosphate (R03083, EC 4.2.3.4). Catalysed by pentafunctional AROM polypeptide: BRETT_000557.
3) 3-Dehydroquinate => 3-Dehydroshikimate. 3-Dehydroquinate <=> 3-Dehydroshikimate + H2O (R03084, EC 4.2.1.10). Catalysed by pentafunctional AROM polypeptide: BRETT_000557.
4) 3-Dehydroshikimate => Shikimate. Shikimate + NADP+ <=> 3-Dehydroshikimate + NADPH + H+ (R02413, EC 1.1.1.25). Catalysed by pentafunctional AROM polypeptide: BRETT_000557.
5) Shikimate => Shikimate 3-phosphate. ATP + Shikimate <=> ADP + Shikimate 3-phosphate (R02412, EC 2.7.1.71). Catalysed by pentafunctional AROM polypeptide: BRETT_000557.
6) Shikimate 3-phosphate => 5-O-(1-Carboxyvinyl)-3-phosphoshikimate. Phosphoenolpyruvate + Shikimate 3-phosphate <=> Orthophosphate + 5-O-(1-Carboxyvinyl)-3-phosphoshikimate (R03460, EC 2.5.1.19). Catalysed by pentafunctional AROM polypeptide: BRETT_000557.
7) 5-O-(1-Carboxyvinyl)-3-phosphoshikimate => Chorismate. 5-O-(1-Carboxyvinyl)-3-phosphoshikimate <=> Chorismate + Orthophosphate (R01714, EC 4.2.3.5). Catalysed by chorismate synthase: ARO2 (BRETT_001564).

Lysine biosynthesis, AAA pathway, 2-oxoglutarate => 2-aminoadipate => lysine (module M00030, complete in this genome)
1) 2-Oxoglutarate + Acetyl-CoA => (R)-2-Hydroxybutane-1,2,4-tricarboxylate. Acetyl-CoA + H2O + 2-Oxoglutarate <=> (R)-2-Hydroxybutane-1,2,4-tricarboxylate + CoA (R00271, EC 2.3.3.14). Catalysed by homocitrate synthase: LYS21_1 (BRETT_000905), LYS21_2 (BRETT_003395).
2) (R)-2-Hydroxybutane-1,2,4-tricarboxylate => (Z)-But-1-ene-1,2,4-tricarboxylate. (R)-2-Hydroxybutane-1,2,4-tricarboxylate <=> (Z)-But-1-ene-1,2,4-tricarboxylate + H2O (R03444, EC 4.2.1.-). Catalysed by homoaconitase: ACO2 (BRETT_001582).
3) (Z)-But-1-ene-1,2,4-tricarboxylate => Homoisocitrate. Homoisocitrate <=> (Z)-But-1-ene-1,2,4-tricarboxylate + H2O (R04371, EC 4.2.1.36). Catalysed by homoaconitate hydratase: LYS4 (BRETT_004628).
4) Homoisocitrate => 2-Oxoadipate. Homoisocitrate + NAD+ <=> 2-Oxoadipate + CO2 + NADH + H+ (R01934, EC 1.1.1.87). Catalysed by homoisocitrate dehydrogenase: LYS12 (BRETT_002820).
5) 2-Oxoadipate <=> L-2-Aminoadipate. L-2-Aminoadipate + 2-Oxoglutarate <=> 2-Oxoadipate + L-Glutamate (R01939, EC 2.6.1.39). Catalysed by aromatic amino acid aminotransferase I / 2-aminoadipate transaminase: BRETT_001037, BRETT_003919.
6) L-2-Aminoadipate => L-2-Aminoadipate adenylate. L-2-Aminoadipate + ATP <=> L-2-Aminoadipate adenylate + Diphosphate (R03098, EC 1.2.1.95). Catalysed by L-2-aminoadipate reductase: BRETT_005327.
7) L-2-Aminoadipate adenylate => alpha-Aminoadipoyl-S-acyl enzyme. L-2-Aminoadipate adenylate + Holo-Lys2 <=> alpha-Aminoadipoyl-S-acyl enzyme + AMP (R04863, EC 1.2.1.95). Catalysed by L-2-aminoadipate reductase: BRETT_005327.
8) alpha-Aminoadipoyl-S-acyl enzyme => L-2-Aminoadipate 6-semialdehyde. alpha-Aminoadipoyl-S-acyl enzyme + NADPH + H+ <=> L-2-Aminoadipate 6-semialdehyde + Holo-Lys2 + NADP+ (R04390, EC 1.2.1.95). Catalysed by L-2-aminoadipate reductase: BRETT_005327.
9) L-2-Aminoadipate 6-semialdehyde => N6-(L-1,3-Dicarboxypropyl)-L-lysine. N6-(L-1,3-Dicarboxypropyl)-L-lysine + NADP+ + H2O <=> L-Glutamate + L-2-Aminoadipate 6-semialdehyde + NADPH + H+ (R02315, EC 1.5.1.10). Catalysed by saccharopine dehydrogenase (NADP+, L-glutamate forming): LYS9 (BRETT_003666).
10) N6-(L-1,3-Dicarboxypropyl)-L-lysine => L-Lysine. N6-(L-1,3-Dicarboxypropyl)-L-lysine + NAD+ + H2O <=> L-Lysine + 2-Oxoglutarate + NADH + H+ (R00715, EC 1.5.1.7). Catalysed by saccharopine dehydrogenase (NAD+, L-lysine forming): LYS1 (BRETT_000252).

Tryptophan biosynthesis, chorismate => tryptophan (module M00023, complete in this genome)
1) Chorismate => Anthranilate. Chorismate + Ammonia <=> Anthranilate + Pyruvate + H2O (R00985, EC 4.1.3.27). Catalysed by anthranilate synthase / indole-3-glycerol phosphate synthase: TRP3 (BRETT_002509); anthranilate synthase component I: TRP2 (BRETT_001378). Alternatively: Chorismate + L-Glutamine <=> Anthranilate + Pyruvate + L-Glutamate (R00986, EC 4.1.3.27). Catalysed by anthranilate synthase / indole-3-glycerol phosphate synthase: TRP3; anthranilate synthase component I: TRP2.
2) Anthranilate => N-(5-Phospho-D-ribosyl)anthranilate. N-(5-Phospho-D-ribosyl)anthranilate + Diphosphate <=> Anthranilate + 5-Phospho-alpha-D-ribose 1-diphosphate (R01073, EC 2.4.2.18). Catalysed by anthranilate phosphoribosyltransferase: BRETT_002958.
3) N-(5-Phospho-D-ribosyl)anthranilate <=> 1-(2-Carboxyphenylamino)-1-deoxy-D-ribulose 5-phosphate (R03509, EC 5.3.1.24). Catalysed by phosphoribosylanthranilate isomerase: BRETT_003568.
4) 1-(2-Carboxyphenylamino)-1-deoxy-D-ribulose 5-phosphate => Indoleglycerol phosphate. 1-(2-Carboxyphenylamino)-1-deoxy-D-ribulose 5-phosphate <=> Indoleglycerol phosphate + CO2 + H2O (R03508, EC 4.1.1.48). Catalysed by anthranilate synthase / indole-3-glycerol phosphate synthase: TRP3.
5) Indoleglycerol phosphate => L-Tryptophan. L-Serine + Indoleglycerol phosphate <=> L-Tryptophan + D-Glyceraldehyde 3-phosphate + H2O (R02722, EC 4.2.1.20). Catalysed by tryptophan synthase: TRP5 (BRETT_004386).

Ornithine biosynthesis, glutamate => ornithine (module M00028, complete in this genome)
1) L-Glutamate => N-Acetyl-L-glutamate. Acetyl-CoA + L-Glutamate <=> CoA + N-Acetyl-L-glutamate (R00259, EC 2.3.1.1). Catalysed by amino-acid N-acetyltransferase: BRETT_004229; glutamate N-acetyltransferase / amino-acid N-acetyltransferase: BRETT_003655.
2) N-Acetyl-L-glutamate => N-Acetyl-L-glutamate 5-phosphate. ATP + N-Acetyl-L-glutamate <=> ADP + N-Acetyl-L-glutamate 5-phosphate (R02649, EC 2.7.2.8). Catalysed by N-acetyl-gamma-glutamyl-phosphate reductase / acetylglutamate kinase: ARG5 (BRETT_004095).
3) N-Acetyl-L-glutamate 5-phosphate => N-Acetyl-L-glutamate 5-semialdehyde. N-Acetyl-L-glutamate 5-semialdehyde + Orthophosphate + NADP+ <=> N-Acetyl-L-glutamate 5-phosphate + NADPH + H+ (R03443, EC 1.2.1.38). Catalysed by N-acetyl-gamma-glutamyl-phosphate reductase / acetylglutamate kinase: ARG5.
4) N-Acetyl-L-glutamate 5-semialdehyde => N-Acetylornithine. N-Acetylornithine + 2-Oxoglutarate <=> N-Acetyl-L-glutamate 5-semialdehyde + L-Glutamate (R02283, EC 2.6.1.11). Catalysed by acetylornithine aminotransferase: ARG8 (BRETT_001605).
5) N-Acetylornithine => L-Ornithine. N-Acetylornithine + H2O <=> Acetate + L-Ornithine (R00669, EC 3.5.1.16). Catalysed by acetylornithine deacetylase: BRETT_003480. Alternatively: N-Acetylornithine + L-Glutamate <=> L-Ornithine + N-Acetyl-L-glutamate (R02282, EC 2.3.1.35). Catalysed by glutamate N-acetyltransferase / amino-acid N-acetyltransferase: BRETT_003655.

Glycolysis, core module involving three-carbon compounds (module M00002, complete in this genome)
1) Glycerone phosphate <=> D-Glyceraldehyde 3-phosphate. D-Glyceraldehyde 3-phosphate <=> Glycerone phosphate (R01015, EC 5.3.1.1). Catalysed by triosephosphate isomerase (TIM): TPI1 (BRETT_001146).
2) D-Glyceraldehyde 3-phosphate <=> 3-Phospho-D-glyceroyl phosphate. D-Glyceraldehyde 3-phosphate + Orthophosphate + NAD+ <=> 3-Phospho-D-glyceroyl phosphate + NADH + H+ (R01061, EC 1.2.1.12). Catalysed by glyceraldehyde 3-phosphate dehydrogenase (phosphorylating): BRETT_000994, BRETT_005094.
3) 3-Phospho-D-glyceroyl phosphate <=> 3-Phospho-D-glycerate. ATP + 3-Phospho-D-glycerate <=> ADP + 3-Phospho-D-glyceroyl phosphate (R01512, EC 2.7.2.3). Catalysed by phosphoglycerate kinase: PGK1 (BRETT_000961).
4) 3-Phospho-D-glycerate <=> 2-Phospho-D-glycerate. 2-Phospho-D-glycerate <=> 3-Phospho-D-glycerate (R01518, EC 5.4.2.11). Catalysed by 2,3-bisphosphoglycerate-dependent phosphoglycerate mutase: GPM1 (BRETT_001640), BRETT_002391; 2,3-bisphosphoglycerate-dependent phosphoglycerate mutase: BRETT_004269.
5) 2-Phospho-D-glycerate <=> Phosphoenolpyruvate. 2-Phospho-D-glycerate <=> Phosphoenolpyruvate + H2O (R00658, EC 4.2.1.11). Catalysed by enolase 1/2/3: ENO1 (BRETT_002203).
6) Phosphoenolpyruvate => Pyruvate. ATP + Pyruvate <=> ADP + Phosphoenolpyruvate (R00200, EC 2.7.1.40). Catalysed by pyruvate kinase: PYK1 (BRETT_003916).

Pentose phosphate pathway, non-oxidative phase, fructose-6P => ribose-5P (module M00007, complete in this genome)
1) D-Fructose 6-phosphate + D-Glyceraldehyde 3-phosphate <=> D-Erythrose 4-phosphate + D-Xylulose 5-phosphate (R01067, EC 2.2.1.1). Catalysed by transketolase: TKL1 (BRETT_001308).
2) D-Erythrose 4-phosphate + D-Fructose 6-phosphate <=> Sedoheptulose 7-phosphate + D-Glyceraldehyde 3-phosphate. Sedoheptulose 7-phosphate + D-Glyceraldehyde 3-phosphate <=> D-Erythrose 4-phosphate + D-Fructose 6-phosphate (R08575, EC 2.2.1.2). Catalysed by transaldolase: TAL1 (BRETT_003353).
3) Sedoheptulose 7-phosphate + D-Glyceraldehyde 3-phosphate <=> D-Ribose 5-phosphate + D-Xylulose 5-phosphate (R01641, EC 2.2.1.1). Catalysed by transketolase: TKL1.
4) D-Xylulose 5-phosphate <=> D-Ribulose 5-phosphate. D-Ribulose 5-phosphate <=> D-Xylulose 5-phosphate (R01529, EC 5.1.3.1). Catalysed by ribulose-phosphate 3-epimerase: RPE1 (BRETT_002036).
5) D-Ribulose 5-phosphate <=> D-Ribose 5-phosphate. D-Ribose 5-phosphate <=> D-Ribulose 5-phosphate (R01056, EC 5.3.1.6). Catalysed by ribose 5-phosphate isomerase A: BRETT_003740.

Citrate cycle, first carbon oxidation, oxaloacetate => 2-oxoglutarate (module M00010, complete in this genome)
1) Oxaloacetate + Acetyl-CoA => Citrate. Citrate + CoA <=> Acetyl-CoA + H2O + Oxaloacetate (R00351, EC 2.3.3.1). Catalysed by citrate synthase: BRETT_005274.
2) Citrate => Isocitrate. Citrate <=> cis-Aconitate + H2O (R01325, EC 4.2.1.3). Catalysed by aconitate hydratase: ACO1 (BRETT_002936). Then: Isocitrate <=> cis-Aconitate + H2O (R01900, EC 4.2.1.3). Catalysed by aconitate hydratase: ACO1. Alternatively: Citrate <=> Isocitrate (R01324, EC 4.2.1.3). Catalysed by aconitate hydratase: ACO1.
3) Isocitrate => 2-Oxoglutarate. Isocitrate + NADP+ <=> Oxalosuccinate + NADPH + H+ (R01899, EC 1.1.1.42). Catalysed by isocitrate dehydrogenase: IDP1_1 (BRETT_002318), IDP1_2 (BRETT_002661), IDP2 (BRETT_002662). Then: Oxalosuccinate <=> 2-Oxoglutarate + CO2 (R00268, EC 1.1.1.42). Catalysed by isocitrate dehydrogenase: IDP1_1, IDP1_2, IDP2. Alternatively: Isocitrate + NADP+ <=> 2-Oxoglutarate + CO2 + NADPH + H+ (R00267, EC 1.1.1.42). Catalysed by isocitrate dehydrogenase: IDP1_1, IDP1_2, IDP2. Alternatively: Isocitrate + NAD+ <=> 2-Oxoglutarate + CO2 + NADH + H+ (R00709, EC 1.1.1.41). Catalysed by isocitrate dehydrogenase (NAD+): IDH1 (BRETT_000860), IDH2 (BRETT_005073).

Serine biosynthesis, glycerate-3P => serine (module M00020, complete in this genome)
1) 3-Phospho-D-glycerate <=> 3-Phosphonooxypyruvate. 3-Phospho-D-glycerate + NAD+ <=> 3-Phosphonooxypyruvate + NADH + H+ (R01513, EC 1.1.1.95). Catalysed by D-3-phosphoglycerate dehydrogenase / 2-oxoglutarate reductase: SER33 (BRETT_003192).
2) 3-Phosphonooxypyruvate <=> O-Phospho-L-serine. O-Phospho-L-serine + 2-Oxoglutarate <=> 3-Phosphonooxypyruvate + L-Glutamate (R04173, EC 2.6.1.52). Catalysed by phosphoserine aminotransferase: BRETT_002496.
3) O-Phospho-L-serine => L-Serine. O-Phospho-L-serine + H2O <=> L-Serine + Orthophosphate (R00582, EC 3.1.3.3). Catalysed by phosphoserine phosphatase: BRETT_004179.

Phenylalanine biosynthesis, chorismate => phenylpyruvate => phenylalanine (module M00024, complete in this genome)
1) Chorismate <=> Prephenate (R01715, EC 5.4.99.5). Catalysed by chorismate mutase: BRETT_002985.
2) Prephenate => Phenylpyruvate. Prephenate <=> Phenylpyruvate + H2O + CO2 (R01373, EC 4.2.1.51). Catalysed by prephenate dehydratase: BRETT_000777.
3) Phenylpyruvate => L-Phenylalanine. L-Phenylalanine + 2-Oxoglutarate <=> Phenylpyruvate + L-Glutamate (R00694, EC 2.6.1.1, 2.6.1.5, 2.6.1.57, 2.6.1.9). Catalysed by histidinol-phosphate aminotransferase: BRETT_001089; aromatic amino acid aminotransferase I / 2-aminoadipate transaminase: BRETT_001037, BRETT_003919; aspartate aminotransferase, cytoplasmic: BRETT_001787; aspartate aminotransferase, mitochondrial: BRETT_003118.

Tyrosine biosynthesis, chorismate => HPP => tyrosine (module M00025, complete in this genome)
1) Chorismate => Prephenate. Reaction R01715 (BRETT_002985), as in step 1 of module M00024.
2) Prephenate => 3-(4-Hydroxyphenyl)pyruvate. Prephenate + NADP+ <=> 3-(4-Hydroxyphenyl)pyruvate + CO2 + NADPH + H+ (R01730, EC 1.3.1.13). Catalysed by prephenate dehydrogenase (NADP+): TYR1 (BRETT_004663).
3) 3-(4-Hydroxyphenyl)pyruvate => L-Tyrosine. L-Tyrosine + 2-Oxoglutarate <=> 3-(4-Hydroxyphenyl)pyruvate + L-Glutamate (R00734, EC 2.6.1.1, 2.6.1.5, 2.6.1.57, 2.6.1.9). Catalysed by histidinol-phosphate aminotransferase: BRETT_001089; aromatic amino acid aminotransferase I / 2-aminoadipate transaminase: BRETT_001037, BRETT_003919; aspartate aminotransferase, cytoplasmic: BRETT_001787; aspartate aminotransferase, mitochondrial: BRETT_003118.

Proline biosynthesis, glutamate => proline (module M00015, complete in this genome)
1) L-Glutamate => L-Glutamyl 5-phosphate. ATP + L-Glutamate <=> ADP + L-Glutamyl 5-phosphate (R00239, EC 2.7.2.11). Catalysed by glutamate 5-kinase: BRETT_003389.
2) L-Glutamyl 5-phosphate => L-Glutamate 5-semialdehyde. L-Glutamate 5-semialdehyde + Orthophosphate + NADP+ <=> L-Glutamyl 5-phosphate + NADPH + H+ (R03313, EC 1.2.1.41). Catalysed by glutamate-5-semialdehyde dehydrogenase: BRETT_002014.
3) L-Glutamate 5-semialdehyde => (S)-1-Pyrroline-5-carboxylate. L-Glutamate 5-semialdehyde <=> (S)-1-Pyrroline-5-carboxylate + H2O (R03314). Non-enzymatic.
4) (S)-1-Pyrroline-5-carboxylate => L-Proline. L-Proline + NADP+ <=> (S)-1-Pyrroline-5-carboxylate + NADPH + H+ (R01251, EC 1.5.1.2). Catalysed by pyrroline-5-carboxylate reductase: BRETT_004224.

Arginine biosynthesis, ornithine => arginine (module M00844, complete in this genome)
1) Carbamoyl phosphate + L-Ornithine => L-Citrulline. Carbamoyl phosphate + L-Ornithine <=> Orthophosphate + L-Citrulline (R01398, EC 2.1.3.3). Catalysed by ornithine carbamoyltransferase: ARG3 (BRETT_002963).
2) L-Citrulline + L-Aspartate => N-(L-Arginino)succinate. ATP + L-Citrulline + L-Aspartate <=> AMP + Diphosphate + N-(L-Arginino)succinate (R01954, EC 6.3.4.5). Catalysed by argininosuccinate synthase: ARG1 (BRETT_000358).
3) N-(L-Arginino)succinate => L-Arginine + Fumarate. N-(L-Arginino)succinate <=> Fumarate + L-Arginine (R01086, EC 4.3.2.1). Catalysed by argininosuccinate lyase: ARG4 (BRETT_001265).

Histidine biosynthesis, PRPP => histidine (module M00026, partly present)
1) 5-Phospho-alpha-D-ribose 1-diphosphate => 1-(5-Phospho-D-ribosyl)-ATP. Reaction R01071. No gene is listed for this step.
2) 1-(5-Phospho-D-ribosyl)-ATP => Phosphoribosyl-AMP. 1-(5-Phospho-D-ribosyl)-ATP + H2O <=> Phosphoribosyl-AMP + Diphosphate (R04035, EC 3.6.1.31). Catalysed by phosphoribosyl-ATP pyrophosphohydrolase / phosphoribosyl-AMP cyclohydrolase / histidinol dehydrogenase: BRETT_000766.
3) Phosphoribosyl-AMP => 5-(5-Phospho-D-ribosylaminoformimino)-1-(5-phosphoribosyl)-imidazole-4-carboxamide. Phosphoribosyl-AMP + H2O <=> 5-(5-Phospho-D-ribosylaminoformimino)-1-(5-phosphoribosyl)-imidazole-4-carboxamide (R04037, EC 3.5.4.19). Catalysed by phosphoribosyl-ATP pyrophosphohydrolase / phosphoribosyl-AMP cyclohydrolase / histidinol dehydrogenase: BRETT_000766.
4) 5-(5-Phospho-D-ribosylaminoformimino)-1-(5-phosphoribosyl)-imidazole-4-carboxamide <=> N-(5'-Phospho-D-1'-ribulosylformimino)-5-amino-1-(5''-phospho-D-ribosyl)-4-imidazolecarboxamide (R04640, EC 5.3.1.16). Catalysed by phosphoribosylformimino-5-aminoimidazole carboxamide ribotide isomerase: BRETT_001414.
5) N-(5'-Phospho-D-1'-ribulosylformimino)-5-amino-1-(5''-phospho-D-ribosyl)-4-imidazolecarboxamide => D-erythro-1-(Imidazol-4-yl)glycerol 3-phosphate. N-(5'-Phospho-D-1'-ribulosylformimino)-5-amino-1-(5''-phospho-D-ribosyl)-4-imidazolecarboxamide + L-Glutamine <=> D-erythro-1-(Imidazol-4-yl)glycerol 3-phosphate + 1-(5'-Phosphoribosyl)-5-amino-4-imidazolecarboxamide + L-Glutamate (R04558, EC 4.3.2.10). Catalysed by imidazole glycerol-phosphate synthase: HIS7 (BRETT_004013).
6) D-erythro-1-(Imidazol-4-yl)glycerol 3-phosphate => 3-(Imidazol-4-yl)-2-oxopropyl phosphate. D-erythro-1-(Imidazol-4-yl)glycerol 3-phosphate <=> 3-(Imidazol-4-yl)-2-oxopropyl phosphate + H2O (R03457, EC 4.2.1.19). Catalysed by imidazoleglycerol-phosphate dehydratase: HIS3 (BRETT_003930).
7) 3-(Imidazol-4-yl)-2-oxopropyl phosphate => L-Histidinol phosphate. L-Histidinol phosphate + 2-Oxoglutarate <=> 3-(Imidazol-4-yl)-2-oxopropyl phosphate + L-Glutamate (R03243, EC 2.6.1.9). Catalysed by histidinol-phosphate aminotransferase: BRETT_001089.
8) L-Histidinol phosphate => L-Histidinol. L-Histidinol phosphate + H2O <=> L-Histidinol + Orthophosphate (R03013, EC 3.1.3.15). Catalysed by histidinol-phosphatase (PHP family): BRETT_001058.
9) L-Histidinol => L-Histidinal. L-Histidinol + NAD+ <=> L-Histidinal + NADH + H+ (R03012, EC 1.1.1.23). Catalysed by phosphoribosyl-ATP pyrophosphohydrolase / phosphoribosyl-AMP cyclohydrolase / histidinol dehydrogenase: BRETT_000766.
10) L-Histidinal => L-Histidine. L-Histidinal + H2O + NAD+ <=> L-Histidine + NADH + H+ (R01163, EC 1.1.1.23). Catalysed by phosphoribosyl-ATP pyrophosphohydrolase / phosphoribosyl-AMP cyclohydrolase / histidinol dehydrogenase: BRETT_000766.

Formaldehyde assimilation, ribulose monophosphate pathway (module M00345, partly present)
1) D-Ribulose 5-phosphate + Formaldehyde <=> D-arabino-Hex-3-ulose 6-phosphate. Reaction R05338. No gene is listed for this step.
2) D-arabino-Hex-3-ulose 6-phosphate <=> D-Fructose 6-phosphate. Reaction R05339. No gene is listed for this step.
3) D-Fructose 6-phosphate <=> D-Fructose 1,6-bisphosphate. ATP + D-Fructose 6-phosphate <=> ADP + D-Fructose 1,6-bisphosphate (R00756, EC 2.7.1.11). Catalysed by 6-phosphofructokinase 1: BRETT_002021, PFK2 (BRETT_003956).
4) D-Fructose 1,6-bisphosphate <=> D-Glyceraldehyde 3-phosphate. D-Fructose 1,6-bisphosphate <=> Glycerone phosphate + D-Glyceraldehyde 3-phosphate (R01068, EC 4.1.2.13). Catalysed by fructose-bisphosphate aldolase, class II: FBA1 (BRETT_005135).

Further reactions
* N-Acetyl-L-citrulline => L-Citrulline. N-Acetyl-L-citrulline + H2O <=> Acetate + L-Citrulline (R09107, EC 3.5.1.16). Catalysed by acetylornithine deacetylase: BRETT_003480.
* L-Threonine => 2-Oxobutanoate. L-Threonine <=> 2-Oxobutanoate + Ammonia (R00996, EC 4.3.1.19). Catalysed by threonine dehydratase: ILV1 (BRETT_001027).
* L-Methionine => S-Adenosyl-L-methionine. Orthophosphate + Diphosphate + S-Adenosyl-L-methionine <=> ATP + L-Methionine + H2O (R00177, EC 2.5.1.6). Catalysed by S-adenosylmethionine synthetase: SAM1 (BRETT_001354).
* L-Arginine => L-Ornithine + Urea. L-Arginine + H2O <=> L-Ornithine + Urea (R00551, EC 3.5.3.1). Catalysed by arginase: BRETT_004617.
* O-Phospho-L-homoserine => L-Threonine. O-Phospho-L-homoserine + H2O <=> L-Threonine + Orthophosphate (R01466, EC 4.2.3.1). Catalysed by threonine synthase: THR4 (BRETT_001372).
* D-erythro-3-Methylmalate => 2-Oxobutanoate. 2-Oxobutanoate + CO2 + NADH + H+ <=> D-erythro-3-Methylmalate + NAD+ (R00994, EC 1.1.1.85). Catalysed by 3-isopropylmalate dehydrogenase: LEU2 (BRETT_003340).
* L-Arogenate => L-Phenylalanine. L-Arogenate <=> L-Phenylalanine + H2O + CO2 (R00691, EC 4.2.1.51). Catalysed by prephenate dehydratase: BRETT_000777.
* O-Acetyl-L-serine + Hydrogen sulfide => L-Cysteine. O-Acetyl-L-serine + Hydrogen sulfide <=> L-Cysteine + Acetate (R00897, EC 2.5.1.47). Catalysed by cysteine synthase: BRETT_003357, BRETT_004777; O-acetylhomoserine/O-acetylserine sulfhydrylase: MET17 (BRETT_004417).
* D-Ribose 5-phosphate => 5-Phospho-alpha-D-ribose 1-diphosphate. ATP + D-Ribose 5-phosphate <=> AMP + 5-Phospho-alpha-D-ribose 1-diphosphate (R01049, EC 2.7.6.1). Catalysed by ribose-phosphate pyrophosphokinase: PRS1_1 (BRETT_002410), PRS1_2 (BRETT_004351), PRS2 (BRETT_004399), BRETT_004882.
* Pyruvate => Oxaloacetate. ATP + Pyruvate + HCO3- <=> ADP + Orthophosphate + Oxaloacetate (R00344, EC 6.4.1.1). Catalysed by pyruvate carboxylase: BRETT_001524.
* 3-Methyl-2-oxobutanoic acid => alpha-Isopropylmalate. alpha-Isopropylmalate + CoA <=> Acetyl-CoA + 3-Methyl-2-oxobutanoic acid + H2O (R01213, EC 2.3.3.13). Catalysed by 2-isopropylmalate synthase: LEU4 (BRETT_000888), BRETT_001645.
* alpha-Isopropylmalate => (2R,3S)-3-Isopropylmalate. (2R,3S)-3-Isopropylmalate <=> alpha-Isopropylmalate (R10170, EC 4.2.1.33). Catalysed by 3-isopropylmalate dehydratase: LEU1 (BRETT_004196).
* (2R,3S)-3-Isopropylmalate => 4-Methyl-2-oxopentanoate. (2R,3S)-3-Isopropylmalate + NAD+ <=> 4-Methyl-2-oxopentanoate + CO2 + NADH + H+ (R10052, EC 1.1.1.85). Catalysed by 3-isopropylmalate dehydrogenase: LEU2.
* L-Aspartate <=> Oxaloacetate. L-Aspartate + 2-Oxoglutarate <=> Oxaloacetate + L-Glutamate (R00355, EC 2.6.1.1). Catalysed by aspartate aminotransferase, cytoplasmic: BRETT_001787; aspartate aminotransferase, mitochondrial: BRETT_003118.
* L-Aspartate => L-Asparagine. ATP + L-Aspartate + L-Glutamine + H2O <=> AMP + Diphosphate + L-Asparagine + L-Glutamate (R00578, EC 6.3.5.4). Catalysed by asparagine synthase (glutamine-hydrolysing): ASN1 (BRETT_002570).
* L-Glutamate => L-Glutamine. ATP + L-Glutamate + Ammonia <=> ADP + Orthophosphate + L-Glutamine (R00253, EC 6.3.1.2). Catalysed by glutamine synthetase: GLN1 (BRETT_000818).
* L-Threonine <=> Glycine. L-Threonine <=> Glycine + Acetaldehyde (R00751, EC 4.1.2.48). Catalysed by threonine aldolase: GLY1 (BRETT_001749).
* Glycine <=> L-Serine. 5,10-Methylenetetrahydrofolate + Glycine + H2O <=> Tetrahydrofolate + L-Serine (R00945, EC 2.1.2.1). Catalysed by glycine hydroxymethyltransferase: SHM2 (BRETT_003208), SHM1 (BRETT_004143).
* L-Serine => Pyruvate. L-Serine <=> Pyruvate + Ammonia (R00220, EC 4.3.1.19). Catalysed by threonine dehydratase: ILV1.
* L-2-Aminoadipate => L-2-Aminoadipate 6-semialdehyde. L-2-Aminoadipate 6-semialdehyde + NADP+ + AMP + Diphosphate <=> L-2-Aminoadipate + NADPH + H+ + ATP (R11679, EC 1.2.1.95). Catalysed by L-2-aminoadipate reductase: BRETT_005327.
* 2-Oxoglutarate <=> L-Glutamate. L-Alanine + 2-Oxoglutarate <=> Pyruvate + L-Glutamate (R00258, EC 2.6.1.2). Catalysed by alanine transaminase: BRETT_000330.
* (S)-1-Pyrroline-5-carboxylate => L-Proline. L-Proline + NAD+ <=> (S)-1-Pyrroline-5-carboxylate + NADH + H+ (R01248, EC 1.5.1.2). Catalysed by pyrroline-5-carboxylate reductase: BRETT_004224.
* O-Phospho-L-serine => L-Cysteine. O-Phospho-L-serine + Hydrogen sulfide <=> L-Cysteine + Orthophosphate (R07274, EC 2.5.1.47). Catalysed by cysteine synthase: BRETT_003357, BRETT_004777.
* L-Histidinol => L-Histidine. L-Histidinol + 2 NAD+ + H2O <=> L-Histidine + 2 NADH + 2 H+ (R01158, EC 1.1.1.23). Catalysed by phosphoribosyl-ATP pyrophosphohydrolase / phosphoribosyl-AMP cyclohydrolase / histidinol dehydrogenase: BRETT_000766.
* L-Leucine <=> 4-Methyl-2-oxopentanoate. L-Leucine + 2-Oxoglutarate <=> 4-Methyl-2-oxopentanoate + L-Glutamate (R01090, EC 2.6.1.42). Catalysed by branched-chain amino acid aminotransferase: BAT1.

Other genes on the map
* BRETT_003814: uncharacterized protein [K00264; EC 1.4.1.14]

Modules complete in this genome
* Valine/isoleucine biosynthesis, pyruvate => valine / 2-oxobutanoate => isoleucine (M00019)
* Serine biosynthesis, glycerate-3P => serine (M00020)
* Shikimate pathway, phosphoenolpyruvate + erythrose-4P => chorismate (M00022)
* Tryptophan biosynthesis, chorismate => tryptophan (M00023)
* Phenylalanine biosynthesis, chorismate => phenylpyruvate => phenylalanine (M00024)
* Tyrosine biosynthesis, chorismate => HPP => tyrosine (M00025)
* Ornithine biosynthesis, glutamate => ornithine (M00028)
* Lysine biosynthesis, AAA pathway, 2-oxoglutarate => 2-aminoadipate => lysine (M00030)
* Citrate cycle, first carbon oxidation, oxaloacetate => 2-oxoglutarate (M00010)
* Glycolysis, core module involving three-carbon compounds (M00002)
* PRPP biosynthesis, ribose-5P => PRPP (M00005)
* Lysine biosynthesis, 2-oxoglutarate => 2-oxoadipate (M00433)
* Pentose phosphate pathway, non-oxidative phase, fructose-6P => ribose-5P (M00007)
* Proline biosynthesis, glutamate => proline (M00015)
* Methionine biosynthesis, aspartate => homoserine => methionine (M00017)
* Threonine biosynthesis, aspartate => homoserine => threonine (M00018)
* Isoleucine biosynthesis, threonine => 2-oxobutanoate => isoleucine (M00570)
* Leucine biosynthesis, 2-oxoisovalerate => 2-oxoisocaproate (M00432)
* Arginine biosynthesis, ornithine => arginine (M00844)
